# Biosynthesis of amino acids - Mycolicibacterium gilvum PYR-GCK
KEGG pathway mgi01230
Organism: Mycolicibacterium gilvum PYR-GCK (Prokaryotes > Bacteria > Actinomycetota > Mycolicibacterium)
Genes are placed on KEGG's reference pathway by orthology. The organism may not use every step.
Class: Pathway map

Valine/isoleucine biosynthesis, pyruvate => valine / 2-oxobutanoate => isoleucine (module M00019, complete in this genome)
(1) Pyruvate => (S)-2-Acetolactate. (S)-2-Acetolactate + CO2 <=> 2 Pyruvate (R00226, EC 2.2.1.6). Catalysed by acetolactate synthase I/II/III large subunit: Mflv_1545, Mflv_4239; acetolactate synthase I/III small subunit: Mflv_4238.
(2) (S)-2-Acetolactate <=> 3-Hydroxy-3-methyl-2-oxobutanoic acid (R05071, EC 1.1.1.86). Catalysed by ketol-acid reductoisomerase: Mflv_4237.
(3) 3-Hydroxy-3-methyl-2-oxobutanoic acid => (R)-2,3-Dihydroxy-3-methylbutanoate. (R)-2,3-Dihydroxy-3-methylbutanoate + NADP+ <=> 3-Hydroxy-3-methyl-2-oxobutanoic acid + NADPH + H+ (R04440, EC 1.1.1.86). Catalysed by ketol-acid reductoisomerase: Mflv_4237.
- Alternative to steps 2-3: (S)-2-Acetolactate => (R)-2,3-Dihydroxy-3-methylbutanoate. (R)-2,3-Dihydroxy-3-methylbutanoate + NADP+ <=> (S)-2-Acetolactate + NADPH + H+ (R04439, EC 1.1.1.86). Catalysed by ketol-acid reductoisomerase: Mflv_4237.
(4) (R)-2,3-Dihydroxy-3-methylbutanoate => 3-Methyl-2-oxobutanoic acid. (R)-2,3-Dihydroxy-3-methylbutanoate <=> 3-Methyl-2-oxobutanoic acid + H2O (R04441, EC 4.2.1.9). Catalysed by dihydroxy-acid dehydratase: Mflv_0486, Mflv_5171.
(5) 3-Methyl-2-oxobutanoic acid <=> L-Valine. L-Valine + 2-Oxoglutarate <=> 3-Methyl-2-oxobutanoic acid + L-Glutamate (R01214, EC 2.6.1.42). Catalysed by branched-chain amino acid aminotransferase: Mflv_2940.
(6) New starting compound: 2-Oxobutanoate => (S)-2-Aceto-2-hydroxybutanoate. Pyruvate + 2-Oxobutanoate <=> (S)-2-Aceto-2-hydroxybutanoate + CO2 (R08648, EC 2.2.1.6). Catalysed by acetolactate synthase I/II/III large subunit: Mflv_1545, Mflv_4239; acetolactate synthase I/III small subunit: Mflv_4238.
(7) (S)-2-Aceto-2-hydroxybutanoate <=> (R)-3-Hydroxy-3-methyl-2-oxopentanoate (R05069, EC 1.1.1.86). Catalysed by ketol-acid reductoisomerase: Mflv_4237.
(8) (R)-3-Hydroxy-3-methyl-2-oxopentanoate => (R)-2,3-Dihydroxy-3-methylpentanoate. (R)-2,3-Dihydroxy-3-methylpentanoate + NADP+ <=> (R)-3-Hydroxy-3-methyl-2-oxopentanoate + NADPH + H+ (R05068, EC 1.1.1.86). Catalysed by ketol-acid reductoisomerase: Mflv_4237.
(9) (R)-2,3-Dihydroxy-3-methylpentanoate => (S)-3-Methyl-2-oxopentanoic acid. (R)-2,3-Dihydroxy-3-methylpentanoate <=> (S)-3-Methyl-2-oxopentanoic acid + H2O (R05070, EC 4.2.1.9). Catalysed by dihydroxy-acid dehydratase: Mflv_0486, Mflv_5171.
(10) (S)-3-Methyl-2-oxopentanoic acid <=> L-Isoleucine. L-Isoleucine + 2-Oxoglutarate <=> (S)-3-Methyl-2-oxopentanoic acid + L-Glutamate (R02199, EC 2.6.1.42). Catalysed by branched-chain amino acid aminotransferase: Mflv_2940.

Lysine biosynthesis, succinyl-DAP pathway, aspartate => lysine (module M00016, complete in this genome)
(1) L-Aspartate => 4-Phospho-L-aspartate. ATP + L-Aspartate <=> ADP + 4-Phospho-L-aspartate (R00480, EC 2.7.2.4). Catalysed by aspartate kinase: Mflv_1304.
(2) 4-Phospho-L-aspartate => L-Aspartate 4-semialdehyde. L-Aspartate 4-semialdehyde + Orthophosphate + NADP+ <=> 4-Phospho-L-aspartate + NADPH + H+ (R02291, EC 1.2.1.11). Catalysed by aspartate-semialdehyde dehydrogenase: Mflv_1305.
(3) L-Aspartate 4-semialdehyde => (2S,4S)-4-Hydroxy-2,3,4,5-tetrahydrodipicolinate. L-Aspartate 4-semialdehyde + Pyruvate <=> (2S,4S)-4-Hydroxy-2,3,4,5-tetrahydrodipicolinate + H2O (R10147, EC 4.3.3.7). Catalysed by 4-hydroxy-tetrahydrodipicolinate synthase: Mflv_0532, Mflv_4000, Mflv_4352.
(4) (2S,4S)-4-Hydroxy-2,3,4,5-tetrahydrodipicolinate => 2,3,4,5-Tetrahydrodipicolinate. 2,3,4,5-Tetrahydrodipicolinate + NAD+ + H2O <=> (2S,4S)-4-Hydroxy-2,3,4,5-tetrahydrodipicolinate + NADH + H+ (R04198, EC 1.17.1.8). Catalysed by 4-hydroxy-tetrahydrodipicolinate reductase: Mflv_2754, Mflv_4013. Alternatively: 2,3,4,5-Tetrahydrodipicolinate + NADP+ + H2O <=> (2S,4S)-4-Hydroxy-2,3,4,5-tetrahydrodipicolinate + NADPH + H+ (R04199, EC 1.17.1.8). Catalysed by 4-hydroxy-tetrahydrodipicolinate reductase: Mflv_2754, Mflv_4013.
(5) 2,3,4,5-Tetrahydrodipicolinate => N-Succinyl-2-L-amino-6-oxoheptanedioate. Succinyl-CoA + 2,3,4,5-Tetrahydrodipicolinate + H2O <=> CoA + N-Succinyl-2-L-amino-6-oxoheptanedioate (R04365, EC 2.3.1.117). Catalysed by 2,3,4,5-tetrahydropyridine-2,6-dicarboxylate N-succinyltransferase: Mflv_2179.
(6) N-Succinyl-2-L-amino-6-oxoheptanedioate => N-Succinyl-LL-2,6-diaminoheptanedioate. N-Succinyl-LL-2,6-diaminoheptanedioate + 2-Oxoglutarate <=> N-Succinyl-2-L-amino-6-oxoheptanedioate + L-Glutamate (R04475, EC 2.6.1.17). Catalysed by acetylornithine/N-succinyldiaminopimelate aminotransferase: Mflv_3527; N-succinyldiaminopimelate aminotransferase: Mflv_1680.
(7) N-Succinyl-LL-2,6-diaminoheptanedioate => LL-2,6-Diaminoheptanedioate. N-Succinyl-LL-2,6-diaminoheptanedioate + H2O <=> Succinate + LL-2,6-Diaminoheptanedioate (R02734, EC 3.5.1.18). Catalysed by succinyl-diaminopimelate desuccinylase: Mflv_2180.
(8) LL-2,6-Diaminoheptanedioate <=> meso-2,6-Diaminoheptanedioate (R02735, EC 5.1.1.7). Catalysed by diaminopimelate epimerase: Mflv_3961.
(9) meso-2,6-Diaminoheptanedioate => L-Lysine. meso-2,6-Diaminoheptanedioate <=> L-Lysine + CO2 (R00451, EC 4.1.1.20). Catalysed by diaminopimelate decarboxylase: Mflv_2297.

Histidine biosynthesis, PRPP => histidine (module M00026, complete in this genome)
(1) 5-Phospho-alpha-D-ribose 1-diphosphate => 1-(5-Phospho-D-ribosyl)-ATP. 1-(5-Phospho-D-ribosyl)-ATP + Diphosphate <=> ATP + 5-Phospho-alpha-D-ribose 1-diphosphate (R01071, EC 2.4.2.17). Catalysed by ATP phosphoribosyltransferase: Mflv_3057.
(2) 1-(5-Phospho-D-ribosyl)-ATP => Phosphoribosyl-AMP. 1-(5-Phospho-D-ribosyl)-ATP + H2O <=> Phosphoribosyl-AMP + Diphosphate (R04035, EC 3.6.1.31). Catalysed by phosphoribosyl-ATP pyrophosphohydrolase: Mflv_3056.
(3) Phosphoribosyl-AMP => 5-(5-Phospho-D-ribosylaminoformimino)-1-(5-phosphoribosyl)-imidazole-4-carboxamide. Phosphoribosyl-AMP + H2O <=> 5-(5-Phospho-D-ribosylaminoformimino)-1-(5-phosphoribosyl)-imidazole-4-carboxamide (R04037, EC 3.5.4.19). Catalysed by phosphoribosyl-AMP cyclohydrolase: Mflv_3606.
(4) 5-(5-Phospho-D-ribosylaminoformimino)-1-(5-phosphoribosyl)-imidazole-4-carboxamide <=> N-(5'-Phospho-D-1'-ribulosylformimino)-5-amino-1-(5''-phospho-D-ribosyl)-4-imidazolecarboxamide (R04640, EC 5.3.1.16). Catalysed by phosphoribosyl isomerase A: Mflv_3609.
(5) N-(5'-Phospho-D-1'-ribulosylformimino)-5-amino-1-(5''-phospho-D-ribosyl)-4-imidazolecarboxamide => D-erythro-1-(Imidazol-4-yl)glycerol 3-phosphate. N-(5'-Phospho-D-1'-ribulosylformimino)-5-amino-1-(5''-phospho-D-ribosyl)-4-imidazolecarboxamide + L-Glutamine <=> D-erythro-1-(Imidazol-4-yl)glycerol 3-phosphate + 1-(5'-Phosphoribosyl)-5-amino-4-imidazolecarboxamide + L-Glutamate (R04558, EC 4.3.2.10). Catalysed by imidazole glycerol-phosphate synthase subunit HisF: Mflv_3607; imidazole glycerol-phosphate synthase subunit HisH: Mflv_3610.
(6) D-erythro-1-(Imidazol-4-yl)glycerol 3-phosphate => 3-(Imidazol-4-yl)-2-oxopropyl phosphate. D-erythro-1-(Imidazol-4-yl)glycerol 3-phosphate <=> 3-(Imidazol-4-yl)-2-oxopropyl phosphate + H2O (R03457, EC 4.2.1.19). Catalysed by imidazoleglycerol-phosphate dehydratase: Mflv_3611.
(7) 3-(Imidazol-4-yl)-2-oxopropyl phosphate => L-Histidinol phosphate. L-Histidinol phosphate + 2-Oxoglutarate <=> 3-(Imidazol-4-yl)-2-oxopropyl phosphate + L-Glutamate (R03243, EC 2.6.1.9). Catalysed by histidinol-phosphate aminotransferase: Mflv_1195, Mflv_3612.
(8) L-Histidinol phosphate => L-Histidinol. L-Histidinol phosphate + H2O <=> L-Histidinol + Orthophosphate (R03013, EC 3.1.3.15). Catalysed by histidinol-phosphatase: Mflv_4454.
(9) L-Histidinol => L-Histidinal. L-Histidinol + NAD+ <=> L-Histidinal + NADH + H+ (R03012, EC 1.1.1.23). Catalysed by histidinol dehydrogenase: Mflv_3613.
(10) L-Histidinal => L-Histidine. L-Histidinal + H2O + NAD+ <=> L-Histidine + NADH + H+ (R01163, EC 1.1.1.23). Catalysed by histidinol dehydrogenase: Mflv_3613.

Shikimate pathway, phosphoenolpyruvate + erythrose-4P => chorismate (module M00022, complete in this genome)
(1) Phosphoenolpyruvate + D-Erythrose 4-phosphate => 2-Dehydro-3-deoxy-D-arabino-heptonate 7-phosphate. Phosphoenolpyruvate + D-Erythrose 4-phosphate + H2O <=> 2-Dehydro-3-deoxy-D-arabino-heptonate 7-phosphate + Orthophosphate (R01826, EC 2.5.1.54). Catalysed by 3-deoxy-7-phosphoheptulonate synthase: Mflv_2971, Mflv_4919.
(2) 2-Dehydro-3-deoxy-D-arabino-heptonate 7-phosphate => 3-Dehydroquinate. 2-Dehydro-3-deoxy-D-arabino-heptonate 7-phosphate <=> 3-Dehydroquinate + Orthophosphate (R03083, EC 4.2.3.4). Catalysed by 3-dehydroquinate synthase: Mflv_3756.
(3) 3-Dehydroquinate => 3-Dehydroshikimate. 3-Dehydroquinate <=> 3-Dehydroshikimate + H2O (R03084, EC 4.2.1.10). Catalysed by 3-dehydroquinate dehydratase II: Mflv_4683.
(4) 3-Dehydroshikimate => Shikimate. Shikimate + NADP+ <=> 3-Dehydroshikimate + NADPH + H+ (R02413, EC 1.1.1.25). Catalysed by shikimate dehydrogenase: Mflv_1916.
(5) Shikimate => Shikimate 3-phosphate. ATP + Shikimate <=> ADP + Shikimate 3-phosphate (R02412, EC 2.7.1.71). Catalysed by shikimate kinase: Mflv_3757.
(6) Shikimate 3-phosphate => 5-O-(1-Carboxyvinyl)-3-phosphoshikimate. Phosphoenolpyruvate + Shikimate 3-phosphate <=> Orthophosphate + 5-O-(1-Carboxyvinyl)-3-phosphoshikimate (R03460, EC 2.5.1.19). Catalysed by 3-phosphoshikimate 1-carboxyvinyltransferase: Mflv_4695.
(7) 5-O-(1-Carboxyvinyl)-3-phosphoshikimate => Chorismate. 5-O-(1-Carboxyvinyl)-3-phosphoshikimate <=> Chorismate + Orthophosphate (R01714, EC 4.2.3.5). Catalysed by chorismate synthase: Mflv_3758.

Glycolysis, core module involving three-carbon compounds (module M00002, complete in this genome)
(1) Glycerone phosphate <=> D-Glyceraldehyde 3-phosphate. D-Glyceraldehyde 3-phosphate <=> Glycerone phosphate (R01015, EC 5.3.1.1). Catalysed by triosephosphate isomerase (TIM): Mflv_3708.
(2) D-Glyceraldehyde 3-phosphate <=> 3-Phospho-D-glyceroyl phosphate. D-Glyceraldehyde 3-phosphate + Orthophosphate + NAD+ <=> 3-Phospho-D-glyceroyl phosphate + NADH + H+ (R01061, EC 1.2.1.12). Catalysed by glyceraldehyde 3-phosphate dehydrogenase (phosphorylating): Mflv_3710.
(3) 3-Phospho-D-glyceroyl phosphate <=> 3-Phospho-D-glycerate. ATP + 3-Phospho-D-glycerate <=> ADP + 3-Phospho-D-glyceroyl phosphate (R01512, EC 2.7.2.3). Catalysed by phosphoglycerate kinase: Mflv_3709.
(4) 3-Phospho-D-glycerate <=> 2-Phospho-D-glycerate. 2-Phospho-D-glycerate <=> 3-Phospho-D-glycerate (R01518, EC 5.4.2.11). Catalysed by 2,3-bisphosphoglycerate-dependent phosphoglycerate mutase: Mflv_0084.
(5) 2-Phospho-D-glycerate <=> Phosphoenolpyruvate. 2-Phospho-D-glycerate <=> Phosphoenolpyruvate + H2O (R00658, EC 4.2.1.11). Catalysed by enolase 1/2/3: Mflv_1954.
(6) Phosphoenolpyruvate => Pyruvate. ATP + Pyruvate <=> ADP + Phosphoenolpyruvate (R00200, EC 2.7.1.40). Catalysed by pyruvate kinase: Mflv_0262, Mflv_3591.

Threonine biosynthesis, aspartate => homoserine => threonine (module M00018, complete in this genome)
(1) L-Aspartate => 4-Phospho-L-aspartate. Reaction R00480 (Mflv_1304), as in step 1 of module M00016.
(2) 4-Phospho-L-aspartate => L-Aspartate 4-semialdehyde. Reaction R02291 (Mflv_1305), as in step 2 of module M00016.
(3) L-Aspartate 4-semialdehyde => L-Homoserine. L-Homoserine + NAD+ <=> L-Aspartate 4-semialdehyde + NADH + H+ (R01773, EC 1.1.1.3). Catalysed by homoserine dehydrogenase: Mflv_2298. Alternatively: L-Homoserine + NADP+ <=> L-Aspartate 4-semialdehyde + NADPH + H+ (R01775, EC 1.1.1.3). Catalysed by homoserine dehydrogenase: Mflv_2298.
(4) L-Homoserine => O-Phospho-L-homoserine. ATP + L-Homoserine <=> ADP + O-Phospho-L-homoserine (R01771, EC 2.7.1.39). Catalysed by homoserine kinase: Mflv_2300.
(5) O-Phospho-L-homoserine => L-Threonine. O-Phospho-L-homoserine + H2O <=> L-Threonine + Orthophosphate (R01466, EC 4.2.3.1). Catalysed by threonine synthase: Mflv_2299.

Ornithine biosynthesis, glutamate => ornithine (module M00028, complete in this genome)
(1) L-Glutamate => N-Acetyl-L-glutamate. Acetyl-CoA + L-Glutamate <=> CoA + N-Acetyl-L-glutamate (R00259, EC 2.3.1.1). Catalysed by amino-acid N-acetyltransferase: Mflv_3990; glutamate N-acetyltransferase / amino-acid N-acetyltransferase: Mflv_3529; N-acetylglutamate synthase: Mflv_0176.
(2) N-Acetyl-L-glutamate => N-Acetyl-L-glutamate 5-phosphate. ATP + N-Acetyl-L-glutamate <=> ADP + N-Acetyl-L-glutamate 5-phosphate (R02649, EC 2.7.2.8). Catalysed by acetylglutamate kinase: Mflv_3528.
(3) N-Acetyl-L-glutamate 5-phosphate => N-Acetyl-L-glutamate 5-semialdehyde. N-Acetyl-L-glutamate 5-semialdehyde + Orthophosphate + NADP+ <=> N-Acetyl-L-glutamate 5-phosphate + NADPH + H+ (R03443, EC 1.2.1.38). Catalysed by N-acetyl-gamma-glutamyl-phosphate reductase: Mflv_3530.
(4) N-Acetyl-L-glutamate 5-semialdehyde => N-Acetylornithine. N-Acetylornithine + 2-Oxoglutarate <=> N-Acetyl-L-glutamate 5-semialdehyde + L-Glutamate (R02283, EC 2.6.1.11). Catalysed by acetylornithine/N-succinyldiaminopimelate aminotransferase: Mflv_3527.
(5) N-Acetylornithine => L-Ornithine. N-Acetylornithine + L-Glutamate <=> L-Ornithine + N-Acetyl-L-glutamate (R02282, EC 2.3.1.35). Catalysed by glutamate N-acetyltransferase / amino-acid N-acetyltransferase: Mflv_3529.

Pentose phosphate pathway, non-oxidative phase, fructose-6P => ribose-5P (module M00007, complete in this genome)
(1) D-Fructose 6-phosphate + D-Glyceraldehyde 3-phosphate <=> D-Erythrose 4-phosphate + D-Xylulose 5-phosphate (R01067, EC 2.2.1.1). Catalysed by transketolase: Mflv_3692.
(2) D-Erythrose 4-phosphate + D-Fructose 6-phosphate <=> Sedoheptulose 7-phosphate + D-Glyceraldehyde 3-phosphate. Sedoheptulose 7-phosphate + D-Glyceraldehyde 3-phosphate <=> D-Erythrose 4-phosphate + D-Fructose 6-phosphate (R08575, EC 2.2.1.2). Catalysed by transaldolase: Mflv_3693.
(3) Sedoheptulose 7-phosphate + D-Glyceraldehyde 3-phosphate <=> D-Ribose 5-phosphate + D-Xylulose 5-phosphate (R01641, EC 2.2.1.1). Catalysed by transketolase: Mflv_3692.
(4) D-Xylulose 5-phosphate <=> D-Ribulose 5-phosphate. D-Ribulose 5-phosphate <=> D-Xylulose 5-phosphate (R01529, EC 5.1.3.1). Catalysed by ribulose-phosphate 3-epimerase: Mflv_3728.
(5) D-Ribulose 5-phosphate <=> D-Ribose 5-phosphate. D-Ribose 5-phosphate <=> D-Ribulose 5-phosphate (R01056, EC 5.3.1.6). Catalysed by ribose 5-phosphate isomerase B: Mflv_2581.

Serine biosynthesis, glycerate-3P => serine (module M00020, complete in this genome)
(1) 3-Phospho-D-glycerate <=> 3-Phosphonooxypyruvate. 3-Phospho-D-glycerate + NAD+ <=> 3-Phosphonooxypyruvate + NADH + H+ (R01513, EC 1.1.1.95). Catalysed by D-3-phosphoglycerate dehydrogenase / 2-oxoglutarate reductase: Mflv_4234.
(2) 3-Phosphonooxypyruvate <=> O-Phospho-L-serine. O-Phospho-L-serine + 2-Oxoglutarate <=> 3-Phosphonooxypyruvate + L-Glutamate (R04173, EC 2.6.1.52). Catalysed by phosphoserine aminotransferase: Mflv_1718.
(3) O-Phospho-L-serine => L-Serine. O-Phospho-L-serine + H2O <=> L-Serine + Orthophosphate (R00582, EC 3.1.3.3). Catalysed by phosphoserine phosphatase: Mflv_4276.

Citrate cycle, first carbon oxidation, oxaloacetate => 2-oxoglutarate (module M00010, complete in this genome)
(1) Oxaloacetate + Acetyl-CoA => Citrate. Citrate + CoA <=> Acetyl-CoA + H2O + Oxaloacetate (R00351, EC 2.3.3.1). Catalysed by citrate synthase: Mflv_1726, Mflv_1729.
(2) Citrate => Isocitrate. Citrate <=> cis-Aconitate + H2O (R01325, EC 4.2.1.3). Catalysed by aconitate hydratase: Mflv_3665. Then: Isocitrate <=> cis-Aconitate + H2O (R01900, EC 4.2.1.3). Catalysed by aconitate hydratase: Mflv_3665. Alternatively: Citrate <=> Isocitrate (R01324, EC 4.2.1.3). Catalysed by aconitate hydratase: Mflv_3665.
(3) Isocitrate => 2-Oxoglutarate. Isocitrate + NADP+ <=> Oxalosuccinate + NADPH + H+ (R01899, EC 1.1.1.42). Catalysed by isocitrate dehydrogenase: Mflv_3455. Then: Oxalosuccinate <=> 2-Oxoglutarate + CO2 (R00268, EC 1.1.1.42). Catalysed by isocitrate dehydrogenase: Mflv_3455. Alternatively: Isocitrate + NADP+ <=> 2-Oxoglutarate + CO2 + NADPH + H+ (R00267, EC 1.1.1.42). Catalysed by isocitrate dehydrogenase: Mflv_3455.

Proline biosynthesis, glutamate => proline (module M00015, complete in this genome)
(1) L-Glutamate => L-Glutamyl 5-phosphate. ATP + L-Glutamate <=> ADP + L-Glutamyl 5-phosphate (R00239, EC 2.7.2.11). Catalysed by glutamate 5-kinase: Mflv_2638.
(2) L-Glutamyl 5-phosphate => L-Glutamate 5-semialdehyde. L-Glutamate 5-semialdehyde + Orthophosphate + NADP+ <=> L-Glutamyl 5-phosphate + NADPH + H+ (R03313, EC 1.2.1.41). Catalysed by glutamate-5-semialdehyde dehydrogenase: Mflv_2644.
(3) L-Glutamate 5-semialdehyde => (S)-1-Pyrroline-5-carboxylate. L-Glutamate 5-semialdehyde <=> (S)-1-Pyrroline-5-carboxylate + H2O (R03314). Non-enzymatic.
(4) (S)-1-Pyrroline-5-carboxylate => L-Proline. L-Proline + NADP+ <=> (S)-1-Pyrroline-5-carboxylate + NADPH + H+ (R01251, EC 1.5.1.2). Catalysed by pyrroline-5-carboxylate reductase: Mflv_0075.

Arginine biosynthesis, ornithine => arginine (module M00844, complete in this genome)
(1) Carbamoyl phosphate + L-Ornithine => L-Citrulline. Carbamoyl phosphate + L-Ornithine <=> Orthophosphate + L-Citrulline (R01398, EC 2.1.3.3). Catalysed by ornithine carbamoyltransferase: Mflv_3526.
(2) L-Citrulline + L-Aspartate => N-(L-Arginino)succinate. ATP + L-Citrulline + L-Aspartate <=> AMP + Diphosphate + N-(L-Arginino)succinate (R01954, EC 6.3.4.5). Catalysed by argininosuccinate synthase: Mflv_3524.
(3) N-(L-Arginino)succinate => L-Arginine + Fumarate. N-(L-Arginino)succinate <=> Fumarate + L-Arginine (R01086, EC 4.3.2.1). Catalysed by argininosuccinate lyase: Mflv_3523.

Cysteine biosynthesis, homocysteine + serine => cysteine (module M00338, complete in this genome)
(1) L-Serine + L-Homocysteine => L-Cystathionine. L-Serine + L-Homocysteine <=> L-Cystathionine + H2O (R01290, EC 4.2.1.22). Catalysed by cystathionine beta-synthase: Mflv_2043.
(2) L-Cystathionine => L-Cysteine. L-Cystathionine + H2O <=> L-Cysteine + Ammonia + 2-Oxobutanoate (R01001, EC 4.4.1.1). Catalysed by cystathionine gamma-lyase: Mflv_4220.

Methionine biosynthesis, aspartate => homoserine => methionine (module M00017, partly present)
(1) L-Aspartate => 4-Phospho-L-aspartate. Reaction R00480 (Mflv_1304), as in step 1 of module M00016.
(2) 4-Phospho-L-aspartate => L-Aspartate 4-semialdehyde. Reaction R02291 (Mflv_1305), as in step 2 of module M00016.
(3) L-Aspartate 4-semialdehyde => L-Homoserine. Reaction R01773 (Mflv_2298), as in step 3 of module M00018. Alternatively: Reaction R01775 (Mflv_2298), as in step 3 of module M00018.
(4) L-Homoserine => O-Succinyl-L-homoserine. Succinyl-CoA + L-Homoserine <=> CoA + O-Succinyl-L-homoserine (R01777, EC 2.3.1.46). Catalysed by homoserine O-acetyltransferase/O-succinyltransferase: Mflv_4876.
(5) O-Succinyl-L-homoserine => L-Cystathionine. O-Succinyl-L-homoserine + L-Cysteine <=> L-Cystathionine + Succinate (R03260, EC 2.5.1.48). Catalysed by cystathionine gamma-synthase: Mflv_2046.
(6) From the product of step 3: L-Homoserine => O-Phospho-L-homoserine. Reaction R01771 (Mflv_2300), as in step 4 of module M00018.
(7) O-Phospho-L-homoserine => L-Cystathionine. Reaction R13363. No gene is listed for this step.
(8) L-Cystathionine => L-Homocysteine. Reaction R01286. No gene is listed for this step.
(9) L-Homocysteine => L-Methionine. 5-Methyltetrahydrofolate + L-Homocysteine <=> Tetrahydrofolate + L-Methionine (R00946, EC 2.1.1.13). Catalysed by 5-methyltetrahydrofolate--homocysteine methyltransferase: Mflv_3053.

Tryptophan biosynthesis, chorismate => tryptophan (module M00023, partly present)
(1) Chorismate => Anthranilate. Chorismate + Ammonia <=> Anthranilate + Pyruvate + H2O (R00985, EC 4.1.3.27). Catalysed by anthranilate synthase component I: Mflv_3602. Alternatively: Chorismate + L-Glutamine <=> Anthranilate + Pyruvate + L-Glutamate (R00986, EC 4.1.3.27). Catalysed by anthranilate synthase component I: Mflv_3602.
(2) Anthranilate => N-(5-Phospho-D-ribosyl)anthranilate. N-(5-Phospho-D-ribosyl)anthranilate + Diphosphate <=> Anthranilate + 5-Phospho-alpha-D-ribose 1-diphosphate (R01073, EC 2.4.2.18). Catalysed by anthranilate phosphoribosyltransferase: Mflv_2957.
(3) N-(5-Phospho-D-ribosyl)anthranilate <=> 1-(2-Carboxyphenylamino)-1-deoxy-D-ribulose 5-phosphate (R03509, EC 5.3.1.24). Catalysed by phosphoribosyl isomerase A: Mflv_3609.
(4) 1-(2-Carboxyphenylamino)-1-deoxy-D-ribulose 5-phosphate => Indoleglycerol phosphate. 1-(2-Carboxyphenylamino)-1-deoxy-D-ribulose 5-phosphate <=> Indoleglycerol phosphate + CO2 + H2O (R03508, EC 4.1.1.48). Catalysed by indole-3-glycerol phosphate synthase: Mflv_3600.
(5) Indoleglycerol phosphate => L-Tryptophan. L-Serine + Indoleglycerol phosphate <=> L-Tryptophan + D-Glyceraldehyde 3-phosphate + H2O (R02722, EC 4.2.1.20). Catalysed by tryptophan synthase alpha chain: Mflv_3598; tryptophan synthase beta chain: Mflv_3599; tryptophan synthase beta chain: Mflv_3175.

Phenylalanine biosynthesis, chorismate => phenylpyruvate => phenylalanine (module M00024, partly present)
(1) Chorismate <=> Prephenate (R01715, EC 5.4.99.5). Catalysed by chorismate mutase: Mflv_1673, Mflv_1860.
(2) Prephenate => Phenylpyruvate. Prephenate <=> Phenylpyruvate + H2O + CO2 (R01373, EC 4.2.1.51). Catalysed by prephenate dehydratase: Mflv_1145.
(3) Phenylpyruvate => L-Phenylalanine. L-Phenylalanine + 2-Oxoglutarate <=> Phenylpyruvate + L-Glutamate (R00694, EC 2.6.1.9). Catalysed by histidinol-phosphate aminotransferase: Mflv_1195, Mflv_3612.

Tyrosine biosynthesis, chorismate => HPP => tyrosine (module M00025, partly present)
(1) Chorismate => Prephenate. Reaction R01715 (Mflv_1673, Mflv_1860), as in step 1 of module M00024.
(2) Prephenate => 3-(4-Hydroxyphenyl)pyruvate. Prephenate + NAD+ <=> 3-(4-Hydroxyphenyl)pyruvate + CO2 + NADH + H+ (R01728, EC 1.3.1.12). Catalysed by prephenate dehydrogenase: Mflv_1212.
(3) 3-(4-Hydroxyphenyl)pyruvate => L-Tyrosine. L-Tyrosine + 2-Oxoglutarate <=> 3-(4-Hydroxyphenyl)pyruvate + L-Glutamate (R00734, EC 2.6.1.9). Catalysed by histidinol-phosphate aminotransferase: Mflv_1195, Mflv_3612.

Isoleucine biosynthesis, pyruvate => 2-oxobutanoate (module M00535, partly present)
(1) Pyruvate => (R)-2-Methylmalate. Reaction R07399. No gene is listed for this step.
(2) (R)-2-Methylmalate => 2-Methylmaleate. (R)-2-Methylmalate <=> 2-Methylmaleate + H2O (R03896, EC 4.2.1.35). Catalysed by 3-isopropylmalate/(R)-2-methylmalate dehydratase large subunit: Mflv_4227; 3-isopropylmalate/(R)-2-methylmalate dehydratase small subunit: Mflv_4226.
(3) 2-Methylmaleate => D-erythro-3-Methylmalate. 2-Methylmaleate + H2O <=> D-erythro-3-Methylmalate (R03898, EC 4.2.1.35). Catalysed by 3-isopropylmalate/(R)-2-methylmalate dehydratase large subunit: Mflv_4227; 3-isopropylmalate/(R)-2-methylmalate dehydratase small subunit: Mflv_4226.
(4) D-erythro-3-Methylmalate => 2-Oxobutanoate. 2-Oxobutanoate + CO2 + NADH + H+ <=> D-erythro-3-Methylmalate + NAD+ (R00994, EC 1.1.1.85). Catalysed by 3-isopropylmalate dehydrogenase: Mflv_4233.

Formaldehyde assimilation, ribulose monophosphate pathway (module M00345, partly present)
(1) D-Ribulose 5-phosphate + Formaldehyde <=> D-arabino-Hex-3-ulose 6-phosphate. Reaction R05338. No gene is listed for this step.
(2) D-arabino-Hex-3-ulose 6-phosphate <=> D-Fructose 6-phosphate. Reaction R05339. No gene is listed for this step.
(3) D-Fructose 6-phosphate <=> D-Fructose 1,6-bisphosphate. ATP + D-Fructose 6-phosphate <=> ADP + D-Fructose 1,6-bisphosphate (R00756, EC 2.7.1.11). Catalysed by 6-phosphofructokinase 2: Mflv_4987; ATP-dependent phosphofructokinase / diphosphate-dependent phosphofructokinase: Mflv_4245.
(4) D-Fructose 1,6-bisphosphate <=> D-Glyceraldehyde 3-phosphate. D-Fructose 1,6-bisphosphate <=> Glycerone phosphate + D-Glyceraldehyde 3-phosphate (R01068, EC 4.1.2.13). Catalysed by fructose-bisphosphate aldolase, class I: Mflv_3550; fructose-bisphosphate aldolase, class II: Mflv_0234.

Further reactions
- L-Threonine => 2-Oxobutanoate. L-Threonine <=> 2-Oxobutanoate + Ammonia (R00996, EC 4.3.1.19). Catalysed by threonine dehydratase: Mflv_3301, Mflv_3634.
- L-Methionine => S-Adenosyl-L-methionine. Orthophosphate + Diphosphate + S-Adenosyl-L-methionine <=> ATP + L-Methionine + H2O (R00177, EC 2.5.1.6). Catalysed by S-adenosylmethionine synthetase: Mflv_3737.
- L-Arogenate => L-Phenylalanine. L-Arogenate <=> L-Phenylalanine + H2O + CO2 (R00691, EC 4.2.1.51). Catalysed by prephenate dehydratase: Mflv_1145.
- O-Acetyl-L-serine + Hydrogen sulfide => L-Cysteine. O-Acetyl-L-serine + Hydrogen sulfide <=> L-Cysteine + Acetate (R00897, EC 2.5.1.47). Catalysed by cysteine synthase: Mflv_1363.
- D-Ribose 5-phosphate => 5-Phospho-alpha-D-ribose 1-diphosphate. ATP + D-Ribose 5-phosphate <=> AMP + 5-Phospho-alpha-D-ribose 1-diphosphate (R01049, EC 2.7.6.1). Catalysed by ribose-phosphate pyrophosphokinase: Mflv_1943.
- L-Aspartate 4-semialdehyde => L-2,4-Diaminobutanoate. L-Glutamate + L-Aspartate 4-semialdehyde <=> 2-Oxoglutarate + L-2,4-Diaminobutanoate (R06977, EC 2.6.1.76). Catalysed by diaminobutyrate-2-oxoglutarate transaminase: Mflv_4833.
- Pyruvate => Oxaloacetate. ATP + Pyruvate + HCO3- <=> ADP + Orthophosphate + Oxaloacetate (R00344, EC 6.4.1.1). Catalysed by pyruvate carboxylase: Mflv_4198.
- 3-Methyl-2-oxobutanoic acid => alpha-Isopropylmalate. alpha-Isopropylmalate + CoA <=> Acetyl-CoA + 3-Methyl-2-oxobutanoic acid + H2O (R01213, EC 2.3.3.13). Catalysed by 2-isopropylmalate synthase: Mflv_1293.
- alpha-Isopropylmalate => (2R,3S)-3-Isopropylmalate. (2R,3S)-3-Isopropylmalate <=> alpha-Isopropylmalate (R10170, EC 4.2.1.33). Catalysed by 3-isopropylmalate/(R)-2-methylmalate dehydratase large subunit: Mflv_4227; 3-isopropylmalate/(R)-2-methylmalate dehydratase small subunit: Mflv_4226.
- (2R,3S)-3-Isopropylmalate => 4-Methyl-2-oxopentanoate. (2R,3S)-3-Isopropylmalate + NAD+ <=> 4-Methyl-2-oxopentanoate + CO2 + NADH + H+ (R10052, EC 1.1.1.85). Catalysed by 3-isopropylmalate dehydrogenase: Mflv_4233.
- L-Aspartate => L-Asparagine. ATP + L-Aspartate + L-Glutamine + H2O <=> AMP + Diphosphate + L-Asparagine + L-Glutamate (R00578, EC 6.3.5.4). Catalysed by asparagine synthase (glutamine-hydrolysing): Mflv_2948, Mflv_4066.
- L-Glutamate => L-Glutamine. ATP + L-Glutamate + Ammonia <=> ADP + Orthophosphate + L-Glutamine (R00253, EC 6.3.1.2). Catalysed by glutamine synthetase: Mflv_1300, Mflv_2596, Mflv_2909, Mflv_2928, Mflv_3319, Mflv_4065.
- L-Glutamine => L-Glutamate. 2 L-Glutamate + NADP+ <=> L-Glutamine + 2-Oxoglutarate + NADPH + H+ (R00114, EC 1.4.1.13). Catalysed by glutamate synthase (NADPH) large chain: Mflv_1114, Mflv_3593; glutamate synthase (NADPH) small chain: Mflv_1115, Mflv_3592.
- L-Threonine <=> Glycine. L-Threonine <=> Glycine + Acetaldehyde (R00751, EC 4.1.2.48). Catalysed by threonine aldolase: Mflv_5153.
- Glycine <=> L-Serine. 5,10-Methylenetetrahydrofolate + Glycine + H2O <=> Tetrahydrofolate + L-Serine (R00945, EC 2.1.2.1). Catalysed by glycine hydroxymethyltransferase: Mflv_2060.
- L-Serine => Pyruvate. L-Serine <=> Pyruvate + Ammonia (R00220, EC 4.3.1.17, 4.3.1.19). Catalysed by L-serine dehydratase: Mflv_0819; threonine dehydratase: Mflv_3301, Mflv_3634.
- 2-Oxoglutarate <=> L-Glutamate. L-Alanine + 2-Oxoglutarate <=> Pyruvate + L-Glutamate (R00258, EC 2.6.1.2). Catalysed by alanine-synthesizing transaminase: Mflv_0279.
- (S)-1-Pyrroline-5-carboxylate => L-Proline. L-Proline + NAD+ <=> (S)-1-Pyrroline-5-carboxylate + NADH + H+ (R01248, EC 1.5.1.2). Catalysed by pyrroline-5-carboxylate reductase: Mflv_0075.
- O-Phospho-L-serine => L-Cysteine. O-Phospho-L-serine + Hydrogen sulfide <=> L-Cysteine + Orthophosphate (R07274, EC 2.5.1.47). Catalysed by cysteine synthase: Mflv_1363.
- L-Histidinol => L-Histidine. L-Histidinol + 2 NAD+ + H2O <=> L-Histidine + 2 NADH + 2 H+ (R01158, EC 1.1.1.23). Catalysed by histidinol dehydrogenase: Mflv_3613.
- L-Leucine <=> 4-Methyl-2-oxopentanoate. L-Leucine + 2-Oxoglutarate <=> 4-Methyl-2-oxopentanoate + L-Glutamate (R01090, EC 2.6.1.42). Catalysed by branched-chain amino acid aminotransferase: Mflv_2940.

Modules complete in this genome
- Valine/isoleucine biosynthesis, pyruvate => valine / 2-oxobutanoate => isoleucine (M00019)
- Serine biosynthesis, glycerate-3P => serine (M00020)
- Shikimate pathway, phosphoenolpyruvate + erythrose-4P => chorismate (M00022)
- Histidine biosynthesis, PRPP => histidine (M00026)
- Ornithine biosynthesis, glutamate => ornithine (M00028)
- Ectoine biosynthesis, aspartate => ectoine (M00033)
- Cysteine biosynthesis, homocysteine + serine => cysteine (M00338)
- Citrate cycle, first carbon oxidation, oxaloacetate => 2-oxoglutarate (M00010)
- Glycolysis, core module involving three-carbon compounds (M00002)
- PRPP biosynthesis, ribose-5P => PRPP (M00005)
- Pentose phosphate pathway, non-oxidative phase, fructose-6P => ribose-5P (M00007)
- Proline biosynthesis, glutamate => proline (M00015)
- Lysine biosynthesis, succinyl-DAP pathway, aspartate => lysine (M00016)
- Threonine biosynthesis, aspartate => homoserine => threonine (M00018)
- Isoleucine biosynthesis, threonine => 2-oxobutanoate => isoleucine (M00570)
- Leucine biosynthesis, 2-oxoisovalerate => 2-oxoisocaproate (M00432)
- Arginine biosynthesis, ornithine => arginine (M00844)
